Exchange/demand reaction in Pseudomonas aeruginosa PABL056
Subsystem of AGORA2 Pseudomonas aeruginosa PABL056, a genome-scale metabolic model of Pseudomonas aeruginosa PABL056, version 2.01. It holds 206 reactions and 124 genes.
Reactions are grouped by the subsystem they have in other AGORA2 strains.

1. Demand for ATP, Cytosolic
   ATP + H2O → ADP + H+ + phosphate  (cytoplasm)

2. DNA replication
   → DNA replication  (cytoplasm)
   Genes: (B476_RS0106735 or WP_019484695.1) and unknown gene and B476_RS0113715 and B476_RS0116820 and (B476_RS0131570 or B476_RS0104140) and B476_RS0113720 and (B476_RS0108375 or B476_RS0112780) and (WP_003085039.1 or B476_RS0131375) and unknown genes and B476_RS0134065 and unknown gene and (B476_RS0115140 or WP_004362284.1 or WP_003098976.1 or B476_RS0131575 or WP_003114685.1 or WP_016851607.1 or WP_025991885.1 or B476_RS0110580) and B476_RS0102525 and B476_RS0126855 and (WP_003097268.1 or B476_RS0112790) and B476_RS0117920 and unknown gene and B476_RS0126870 and (WP_003109151.1 or B476_RS0112775) and (B476_RS0115130 or WP_023101571.1 or B476_RS0117625) and B476_RS0117930 and B476_RS0102345

3. Protein biosynthesis
   → Protein biosynthesis  (cytoplasm)
   Genes: B476_RS0110680 and B476_RS0110605 and B476_RS0110710 and B476_RS0134790 and B476_RS0110740 and B476_RS36840 and B476_RS0112815 and B476_RS0119450 and B476_RS0110620 and B476_RS0110615 and B476_RS0129050 and B476_RS0110700 and B476_RS0122620 and B476_RS0125255 and B476_RS0102790 and (B476_RS0104340 or B476_RS0110630) and B476_RS0125900 and B476_RS0111240 and B476_RS0110720 and B476_RS0110690 and B476_RS0105250 and (B476_RS0102340 or B476_RS0104335) and B476_RS0110705 and B476_RS0110665 and B476_RS0110715 and B476_RS0131365 and B476_RS0111235 and B476_RS0130445 and B476_RS0110670 and B476_RS0110695 and B476_RS0134075 and B476_RS0116865 and B476_RS0125215 and B476_RS0110660 and B476_RS0129025 and B476_RS0122615 and B476_RS0127005 and B476_RS0111245 and B476_RS0110730 and B476_RS0103840 and (B476_RS0131000 or B476_RS0131850) and B476_RS0110625 and B476_RS0110735 and B476_RS0104150 and B476_RS0102350 and B476_RS0110650 and B476_RS0134785 and B476_RS0121220 and B476_RS0110725 and B476_RS0111230 and B476_RS0104060 and B476_RS0110640 and unknown gene and B476_RS0112810 and B476_RS0110685 and B476_RS0122650 and B476_RS0110655 and B476_RS0125770 and B476_RS0134810 and B476_RS0111255 and B476_RS0102800 and B476_RS0125890 and B476_RS0102805 and B476_RS0129055 and (B476_RS0112860 or WP_019485169.1) and B476_RS0121205 and B476_RS0125220 and unknown gene and B476_RS0134825 and B476_RS0110675 and B476_RS0101800 and B476_RS0125895 and B476_RS0129030 and B476_RS0136010 and B476_RS0110645 and B476_RS0129045 and B476_RS0120805

4. RNA transcription
   → RNA transcription  (cytoplasm)
   Genes: B476_RS0130105 and unknown gene and (WP_003085035.1 or B476_RS0131380) and B476_RS0110610 and (WP_003100251.1 or B476_RS0112770) and unknown gene and (WP_003095192.1 or B476_RS0130465) and unknown gene and B476_RS0131340 and B476_RS0129040 and unknown gene and B476_RS0129035 and B476_RS0121210

Boundary reactions, cytoplasm, leaves the system: 4-Hydroxy-benzyl alcohol; 5-deoxyribose; 5-Methylthio-D-ribose; S-Adenosyl-4-methylthio-2-oxobutanoate; Sodium; Biotin; 5-Deoxyadenosine; [ThiS protein].

Boundary reactions, extracellular, both ways: 1,5-Diaminopentane; 2-Hydroxyphenylacetate; (3,4-dihydroxyphenyl)acetate; L-dopa; 3-Hydroxyphenylacetate; 4-Aminobutanoate; 4-hydroxyphenylacetate; 5-Aminosalicylic Acid (Mesalamine); 5-Fluorouracil; 7-Aminoclonazepam; chenodeoxycholate; Malonate; L-cysteate(1-); 4-Aminobenzoyl-Beta-Alanine; Acetate; N-Acetyl-5-Aminosalicylic Acid; Acetoacetate; Acetaldehyde; N-acetyl-D-glucosamine; N-Acetylisoniazid; Adenine; Adenosylcobalamin; 2-Oxoglutarate; L-alanine; L-alanyl-L-aspartate; L-alanyl-L-glutamine; L-alanyl-L-glutamate; L-alanylglycine; L-alanyl-L-histidine; L-alanyl-L-leucine; L-alanyl-L-threonine; 7-Amino Nitrozepam; Arbutin; L-arginine; L-asparagine; arsenite; arsenate; L-aspartate; (R)-3-hydroxybutyrate; N(alpha)-Benzyloxycarbonyl-L-leucine; R R 2 3 Butanediol; Butyrate; butanesulfonate; benzoate; Benzamide; Balsalazide; calcium(2+); Cob(I)alamin; Cob(II)alamin; Cadmium; L-cysteinylglycine; Chloramphenicol; Choline; Cholate; Citrate; Chloride; Carbon dioxide; Co2+; cytosine; Cu2+; Clonazepam; deoxycholic acid; glycochenodeoxycholate; 5,6-Dihydro-5-fluorouracil; 1,4-Dihydroxy-2-naphthoyl-CoA; Dopamine; 2-deoxy-D-ribose; Ethanolamine; ethanesulfonate; Ethanol; formaldehyde; 5-Fluorocytosine; Fe2+; Fe3+; D-Fructose; Fumarate; galactitol; D-Glucosamine; glycocholate; D-glucose; D-gluconate; L-glutamate; Glycine; Glycyl-L-asparagine; Glycyl-L-aspartate; glycine betaine; Glycerol; Glycerol 3-phosphate; Gly-Cys; Glycyl-L-glutamine; Glycyl-L-glutamate; Glycylleucine; Glycyl-L-methionine; Glycylphenylalanine; Glycylproline; Glycyl-L-tyrosine; proton; Water; Hexadecanoate (n-C16:0); hexanesulfonate; Hg2+; L-histidine; Hypoxanthine; L-isoleucine; Isethionic acid; Isoniazid; Isobutyrate, 2-Methylpropanoate; Isovalerate, 3-Methylbutanoate; potassium; D-lactate; L-lactate; L-leucine; L-lysine; L-malate; Maltose; D-Mannose; methanol; D-Methionine; L-methionine; L-methionyl-L-alanine; L-methionine-R-sulfoxide; L-Methionine Sulfoxide; magnesium; Mn2+; D-Mannitol; 3-(n-Morpholino)Propanesulfonic Acid; Menaquinone 8; methanesulfonate; Nitrogen; Nitrous oxide; Sodium; Nicotinate; Nitrosochloramphenicol; Neoprontosil; Ammonium; NMN; Nitric oxide; Nitrite; Nitrate; Nitrazepam, Benzalin, Neozepam; O2; octadecanoate (n-C18:0); Olsalazine; Ornithine; oxalate(2-); Lead; L-phenylalanine; Protoheme; hydrogenphosphate; Pimelate.

Boundary reactions, extracellular, both ways: (R)-Pantothenate; Propionate; Diphosphate; L-proline; Prontosil; Putrescine; Pyruvate; R406; R788 (Fostamatinib); D-ribose; Salicin; Sulfanilamide; D-glucitol; L-serine; sulfate; Spermidine; Sulfasalazine; Succinate; Sucrose; sulfoacetate; Sulfapyridine; 1,2,4-Triaminobenzene; Taurine; taurocholate; taurochenodeoxycholate; Taurodeoxycholic acid; Thiamin; Toluene; trimethylamine; Trimethylamine N-oxide; Trehalose; L-tryptophan; thiosulfate(2-); tetradecanoate (n-C14:0); L-tyrosine; uracil; Urea; L-valine; Xanthine; Zinc.

Boundary reactions, cytoplasm, both ways: Produced biomass; Peptidoglycan polymer (n-1 subunits); Sulfur; Thiocarboxy-[ThiS protein].

Genes: B476_RS0106735, WP_019484695.1, B476_RS0113715, B476_RS0116820, B476_RS0131570, B476_RS0104140, B476_RS0113720, B476_RS0108375, B476_RS0112780, WP_003085039.1, B476_RS0131375, B476_RS0134065, B476_RS0115140, WP_004362284.1, WP_003098976.1, B476_RS0131575, WP_003114685.1, WP_016851607.1, WP_025991885.1, B476_RS0110580, B476_RS0102525, B476_RS0126855, WP_003097268.1, B476_RS0112790, B476_RS0117920, B476_RS0126870, WP_003109151.1, B476_RS0112775, B476_RS0115130, WP_023101571.1, B476_RS0117625, B476_RS0117930, B476_RS0102345, B476_RS0110680, B476_RS0110605, B476_RS0110710, B476_RS0134790, B476_RS0110740, B476_RS36840, B476_RS0112815, B476_RS0119450, B476_RS0110620, B476_RS0110615, B476_RS0129050, B476_RS0110700, B476_RS0122620, B476_RS0125255, B476_RS0102790, B476_RS0104340, B476_RS0110630, B476_RS0125900, B476_RS0111240, B476_RS0110720, B476_RS0110690, B476_RS0105250, B476_RS0102340, B476_RS0104335, B476_RS0110705, B476_RS0110665, B476_RS0110715, B476_RS0131365, B476_RS0111235, B476_RS0130445, B476_RS0110670, B476_RS0110695, B476_RS0134075, B476_RS0116865, B476_RS0125215, B476_RS0110660, B476_RS0129025, B476_RS0122615, B476_RS0127005, B476_RS0111245, B476_RS0110730, B476_RS0103840, B476_RS0131000, B476_RS0131850, B476_RS0110625, B476_RS0110735, B476_RS0104150, B476_RS0102350, B476_RS0110650, B476_RS0134785, B476_RS0121220, B476_RS0110725, B476_RS0111230, B476_RS0104060, B476_RS0110640, B476_RS0112810, B476_RS0110685, B476_RS0122650, B476_RS0110655, B476_RS0125770, B476_RS0134810, B476_RS0111255, B476_RS0102800, B476_RS0125890, B476_RS0102805, B476_RS0129055, B476_RS0112860, WP_019485169.1, B476_RS0121205, B476_RS0125220, B476_RS0134825, B476_RS0110675, B476_RS0101800, B476_RS0125895, B476_RS0129030, B476_RS0136010, B476_RS0110645, B476_RS0129045, B476_RS0120805, B476_RS0130105, WP_003085035.1, B476_RS0131380, B476_RS0110610, WP_003100251.1, B476_RS0112770, WP_003095192.1, B476_RS0130465, B476_RS0131340, B476_RS0129040, B476_RS0129035, B476_RS0121210